A KEGG organism pathway
Organism: Haloferax volcanii DS2 (Prokaryotes > Archaea > Methanobacteriota > Haloferax) (part 6 of 6)
Genes are placed on KEGG's reference pathway by orthology. The organism may not use every step.

Further reactions:
  Inositol 1-phosphate <=> myo-Inositol. Inositol 1-phosphate + H2O <=> myo-Inositol + Orthophosphate (R01185, EC 3.1.3.25). Catalysed by myo-inositol-1(or 4)-monophosphatase: suhB1, suhB2, suhB3, suhB4.
  Links Ubiquinol and Ubiquinone. 2 Ubiquinol + Oxygen + 4 H+ <=> 2 Ubiquinone + 2 H2O + 4 H+ (R11325, EC 7.1.1.7). Catalysed by cytochrome bd ubiquinol oxidase subunit I: cydA (HVO_0462); cytochrome bd ubiquinol oxidase subunit II: cydB (HVO_0461).
  D-Glucuronolactone <=> D-Glucarate. D-Glucuronolactone + NAD+ + 2 H2O <=> D-Glucarate + NADH + H+ (R02957, EC 1.2.1.3). Catalysed by aldehyde dehydrogenase (NAD+): aldH2, aldH1.
  L-Arabinose <=> L-Arabinono-1,4-lactone. L-Arabinose + NAD+ <=> L-Arabinono-1,4-lactone + NADH + H+ (R01757, EC 1.1.1.376). Catalysed by L-arabinose 1-dehydrogenase [NAD(P)+]: xacB (HVO_B0032).
  L-Arabinono-1,4-lactone <=> L-Arabinonate. L-Arabinono-1,4-lactone + H2O <=> L-Arabinonate (R02526, EC 3.1.1.15). Catalysed by D-xylono/L-arabinono-1,4-lactonase: HVO_B0030.
  L-Arabinose <=> L-Arabinono-1,4-lactone. L-Arabinose + NADP+ <=> L-Arabinono-1,4-lactone + NADPH + H+ (R10787, EC 1.1.1.376). Catalysed by L-arabinose 1-dehydrogenase [NAD(P)+]: xacB.
  Adenosyl cobyrinate hexaamide <=> Adenosyl cobinamide. Adenosyl cobyrinate hexaamide + (R)-1-Aminopropan-2-ol <=> Adenosyl cobinamide + H2O (R05226, EC 3.5.1.90). Catalysed by adenosylcobinamide hydrolase: cbiZ (HVO_0592).
  Indole-3-acetaldehyde <=> Indole-3-acetate. Indole-3-acetaldehyde + NAD+ + H2O <=> Indole-3-acetate + NADH + H+ (R02678, EC 1.2.1.3). Catalysed by aldehyde dehydrogenase (NAD+): aldH2, aldH1.
  Phenylacetyl-CoA <=> Phenylacetic acid. Phenylacetyl-CoA + H2O <=> Phenylacetic acid + CoA (R09840, EC 3.1.2.-). Catalysed by acyl-CoA thioesterase: HVO_A0520.
  L-Formylkynurenine <=> Formylanthranilate. L-Formylkynurenine + H2O <=> Formylanthranilate + L-Alanine (R03936, EC 3.7.1.3). Catalysed by kynureninase: kynU.
  Anthranilate <=> L-Kynurenine. L-Kynurenine + H2O <=> Anthranilate + L-Alanine (R00987, EC 3.7.1.3). Catalysed by kynureninase: kynU.
  3-Hydroxyanthranilate <=> Cinnavalininate. 2 3-Hydroxyanthranilate + 4 Oxygen <=> Cinnavalininate + 2 Superoxide + 2 Hydrogen peroxide + 2 H+ (R02670, EC 1.11.1.21). Catalysed by catalase-peroxidase: katG.
  Nicotinate D-ribonucleotide <=> Nicotinate. Nicotinate D-ribonucleotide + Diphosphate + ADP + Orthophosphate <=> Nicotinate + 5-Phospho-alpha-D-ribose 1-diphosphate + ATP + H2O + H+ (R01724, EC 6.3.4.21). Catalysed by nicotinate phosphoribosyltransferase: pncB (HVO_1804).
  Nicotinate D-ribonucleotide <=> Nicotinate D-ribonucleoside. Nicotinate D-ribonucleotide + H2O <=> Nicotinate D-ribonucleoside + Orthophosphate (R03346, EC 3.1.3.5). Catalysed by 5'/3'-nucleotidase: surE1, surE2.
  NAD+ <=> NADP+. ATP + NAD+ <=> ADP + NADP+ (R00104, EC 2.7.1.23). Catalysed by NAD+ kinase: nadK2 (HVO_0837), nadK1 (HVO_2363).
  NAD+ <=> Nicotinamide. NAD+ + Histone N6-acetyl-L-lysine + H2O <=> Nicotinamide + Histone-L-lysine + O-Acetyl-ADP-ribose + H+ (R10633, EC 2.3.1.286). Catalysed by NAD-dependent protein deacetylase/lipoamidase: sir2 (HVO_2194).
  NAD+ <=> Nicotinamide. NAD+ + Protein N6-acetyl-L-lysine + H2O <=> Nicotinamide + Protein lysine + O-Acetyl-ADP-ribose + H+ (R10634, EC 2.3.1.286). Catalysed by NAD-dependent protein deacetylase/lipoamidase: sir2.
  dGDP <=> dGTP. dGTP + Pyruvate <=> dGDP + Phosphoenolpyruvate (R01858, EC 2.7.1.40). Catalysed by pyruvate kinase: pykA.
  dCDP <=> dCMP. ATP + dCMP <=> ADP + dCDP (R01665, EC 2.7.4.25). Catalysed by CMP/dCMP kinase: cmk.
  L-Alanine <=> Pyruvate. L-Alanine + NAD+ + H2O <=> Pyruvate + Ammonia + NADH + H+ (R00396, EC 1.4.1.1). Catalysed by alanine dehydrogenase: ala (HVO_0454), ocd3 (HVO_2950).
  2,3-Dihydroxytoluene <=> 2-Hydroxy-6-keto-2,4-heptadienoate. 2,3-Dihydroxytoluene + Oxygen <=> 2-Hydroxy-6-keto-2,4-heptadienoate (R04089, EC 1.13.11.2). Catalysed by catechol 2,3-dioxygenase: HVO_0425.
  Formate <=> CO2. Formate + NAD+ <=> H+ + CO2 + NADH (R00519, EC 1.17.1.9). Catalysed by formate dehydrogenase major subunit: fdhA (HVO_0935), HVO_B0235.
  Indole <=> L-Tryptophan. L-Tryptophan + H2O <=> Indole + Pyruvate + Ammonia (R00673, EC 4.1.99.1). Catalysed by tryptophanase: tnaA (HVO_0009).
  Indole <=> L-Tryptophan. L-Serine + Indole <=> L-Tryptophan + H2O (R00674, EC 4.2.1.20). Catalysed by tryptophan synthase alpha chain: trpA; tryptophan synthase beta chain: trpB.
  D-Gluconic acid <=> D-Glucono-1,5-lactone. D-Glucono-1,5-lactone + H2O <=> D-Gluconic acid (R01519, EC 3.1.1.17). Catalysed by gluconolactonase: HVO_B0083.
  O-Phospho-L-serine <=> L-Cysteine. O-Phospho-L-serine + Hydrogen sulfide <=> L-Cysteine + Orthophosphate (R07274, EC 2.5.1.47). Catalysed by cysteine synthase: cysK1, cysK2.
  Thiamine <=> 5-(2-Hydroxyethyl)-4-methylthiazole + 4-Amino-5-hydroxymethyl-2-methylpyrimidine. Thiamine + H2O <=> 4-Amino-5-hydroxymethyl-2-methylpyrimidine + 5-(2-Hydroxyethyl)-4-methylthiazole + H+ (R02133, EC 3.5.99.2). Catalysed by thiaminase (transcriptional activator TenA): tenA1 (HVO_B0380), tenA2 (HVO_B0381).
  4-Amino-5-aminomethyl-2-methylpyrimidine <=> 4-Amino-5-hydroxymethyl-2-methylpyrimidine. 4-Amino-5-aminomethyl-2-methylpyrimidine + H2O <=> 4-Amino-5-hydroxymethyl-2-methylpyrimidine + Ammonia (R09993, EC 3.5.99.2). Catalysed by thiaminase (transcriptional activator TenA): tenA1, tenA2.
  Thymidine <=> dTMP. ATP + Thymidine <=> ADP + dTMP (R01567, EC 2.7.1.21). Catalysed by thymidine kinase: tdk (HVO_2891).
  Thymidine <=> dTMP. dTMP + H2O <=> Thymidine + Orthophosphate (R01569, EC 3.1.3.5). Catalysed by 5'/3'-nucleotidase: surE1, surE2.
  3-Oxopimeloyl-CoA <=> Glutaryl-CoA. 3-Oxopimeloyl-CoA + CoA <=> Glutaryl-CoA + Acetyl-CoA (R05586, EC 2.3.1.16). Catalysed by acetyl-CoA acyltransferase: acaB3.
  Biotin <=> Biotinyl-5'-AMP. ATP + Biotin <=> Diphosphate + Biotinyl-5'-AMP (R01074, EC 6.3.4.15). Catalysed by BirA family transcriptional regulator, biotin operon repressor / biotin---[acetyl-CoA-carboxylase] ligase: birA (HVO_2485).
  Biotinyl-5'-AMP <=> Holo-[carboxylase]. Biotinyl-5'-AMP + Apo-[carboxylase] <=> AMP + Holo-[carboxylase] (R05145, EC 6.3.4.15). Catalysed by BirA family transcriptional regulator, biotin operon repressor / biotin---[acetyl-CoA-carboxylase] ligase: birA.
  Urea <=> HCO3-. Urea + 2 H2O <=> HCO3- + 2 Ammonia (R13420, EC 3.5.1.5). Catalysed by urease subunit alpha: ureC (HVO_0148); urease subunit beta: ureB (HVO_0147); urease subunit gamma: ureA (HVO_0149).
  HCO3- <=> CO2. HCO3- + H+ <=> CO2 + H2O (R10092, EC 4.2.1.1). Catalysed by carbonic anhydrase: cynT (HVO_0952).
  Maltose <=> D-Glucose. Amylose + n D-Glucose <=> n Maltose (R05196, EC 2.4.1.25). Catalysed by 4-alpha-glucanotransferase: malQ.
  S-Adenosyl-L-homocysteine <=> S-Inosyl-L-homocysteine. S-Adenosyl-L-homocysteine + H2O <=> S-Inosyl-L-homocysteine + Ammonia (R00193, EC 3.5.4.28). Catalysed by 5-methylthioadenosine/S-adenosylhomocysteine deaminase: mtaD, HVO_2929.
  4a-Hydroxytetrahydrobiopterin <=> Dihydrobiopterin. 4a-Hydroxytetrahydrobiopterin <=> Dihydrobiopterin + H2O (R04734, EC 4.2.1.96). Catalysed by 4a-hydroxytetrahydrobiopterin dehydratase: cad (HVO_2309).
  Tetrahydrobiopterin <=> 7,8-Dihydrobiopterin. Tetrahydrobiopterin + NADP+ <=> 7,8-Dihydrobiopterin + NADPH + H+ (R11765, EC 1.5.1.3). Catalysed by dihydrofolate reductase: hdrA, hdrB.
  L-2,4-Diaminobutanoate <=> 1,3-Diaminopropane. L-2,4-Diaminobutanoate <=> 1,3-Diaminopropane + CO2 (R07650, EC 4.1.1.86). Catalysed by L-2,4-diaminobutyrate decarboxylase: bdb (HVO_B0045).
  Reduced FMN <=> Dimethylbenzimidazole. Reduced FMN + Oxygen <=> Dimethylbenzimidazole + D-Erythrose 4-phosphate + H2O (R09083, EC 1.13.11.79). Catalysed by 5,6-dimethylbenzimidazole synthase: bluB (HVO_0641).
  Molybdoenzyme molybdenum cofactor <=> Guanylyl molybdenum cofactor. Molybdoenzyme molybdenum cofactor + GTP <=> Guanylyl molybdenum cofactor + Diphosphate (R11581, EC 2.7.7.77). Catalysed by molybdenum cofactor guanylyltransferase: mobA1 (HVO_B0245), mobA2 (HVO_B0368).
  Propanoate <=> Propanoyl-CoA. ATP + Propanoate + CoA <=> ADP + Orthophosphate + Propanoyl-CoA (R00920, EC 6.2.1.13). Catalysed by acetate---CoA ligase (ADP-forming): acdA.
  Propanoate <=> Propanoyl-CoA. ATP + Propanoate + CoA <=> AMP + Diphosphate + Propanoyl-CoA (R00925, EC 6.2.1.1). Catalysed by acetyl-CoA synthetase: acs1, acs3, acs5, acs7, acs8.
  myo-Inositol 4-phosphate <=> myo-Inositol. myo-Inositol 4-phosphate + H2O <=> myo-Inositol + Orthophosphate (R01186, EC 3.1.3.25). Catalysed by myo-inositol-1(or 4)-monophosphatase: suhB1, suhB2, suhB3, suhB4.
  Glycerone <=> Glycerone phosphate. Phosphoenolpyruvate + Glycerone <=> Pyruvate + Glycerone phosphate (R01012, EC 2.7.1.121). Catalysed by phosphoenolpyruvate---glycerone phosphotransferase subunit DhaK: dhaK (HVO_1546); phosphoenolpyruvate---glycerone phosphotransferase subunit DhaL: dhaL (HVO_1545); phosphoenolpyruvate---glycerone phosphotransferase subunit DhaM: dhaM (HVO_1544).
  4-Aminobutyraldehyde <=> 4-Aminobutanoate. 4-Aminobutyraldehyde + NADP+ + H2O <=> 4-Aminobutanoate + NADPH + H+ (R01986, EC 1.2.1.3). Catalysed by aldehyde dehydrogenase (NAD+): aldH2, aldH1.
  4-Aminobutyraldehyde <=> 4-Aminobutanoate. 4-Aminobutyraldehyde + NAD+ + H2O <=> 4-Aminobutanoate + NADH + H+ (R02549, EC 1.2.1.3). Catalysed by aldehyde dehydrogenase (NAD+): aldH2, aldH1.
  3,4-Dihydroxymandelaldehyde <=> 3,4-Dihydroxyphenylethyleneglycol. 3,4-Dihydroxyphenylethyleneglycol + NAD+ <=> 3,4-Dihydroxymandelaldehyde + NADH + H+ (R04880, EC 1.1.1.1). Catalysed by alcohol dehydrogenase: adh1.
  Creatinine <=> Creatine. Creatinine + H2O <=> Creatine (R01884, EC 3.5.2.10). Catalysed by creatinine amidohydrolase: cre1 (HVO_0507), cre2 (HVO_1235), cre3 (HVO_A0282).
  N-Methylhydantoin <=> N-Carbamoylsarcosine. ATP + N-Methylhydantoin + 2 H2O <=> ADP + Orthophosphate + N-Carbamoylsarcosine (R03187, EC 3.5.2.14). Catalysed by N-methylhydantoinase A: hyuA3 (HVO_A0385), hyuA1 (HVO_A0537); N-methylhydantoinase B: hyuB2 (HVO_A0378), hyuB3 (HVO_A0386), hyuB1 (HVO_A0536).
  Parapyruvate <=> Pyruvate. Parapyruvate <=> 2 Pyruvate (R00008, EC 4.1.3.17). Catalysed by 4-hydroxy-4-methyl-2-oxoglutarate aldolase: HVO_0606.
  Galactitol <=> Galactitol 1-phosphate. Galactitol + Protein N(pi)-phospho-L-histidine <=> Galactitol 1-phosphate + Protein histidine (R05570, EC 2.7.1.200). Catalysed by galactitol PTS system EIIA component: HVO_2102; galactitol PTS system EIIB component: HVO_2104; galactitol PTS system EIIC component: HVO_2103.
  Arabinan <=> L-Arabinose. Arabinan + H2O <=> Arabinan + L-Arabinose (R01762, EC 3.2.1.55). Catalysed by alpha-L-arabinofuranosidase: xsa (HVO_B0233).
  sn-Glycerol 3-phosphate <=> Glycerol. ATP + Glycerol <=> ADP + sn-Glycerol 3-phosphate (R00847, EC 2.7.1.30). Catalysed by glycerol kinase: glpK (HVO_1541).
  sn-Glycerol 3-phosphate <=> Glycerone phosphate. sn-Glycerol 3-phosphate + FAD <=> Glycerone phosphate + FADH2 (R00848, EC 1.1.5.3). Catalysed by glycerol-3-phosphate dehydrogenase: glpA1 (HVO_1538), glpA2 (HVO_A0269); glycerol-3-phosphate dehydrogenase subunit B: glpB1 (HVO_1539), glpB2 (HVO_A0270); glycerol-3-phosphate dehydrogenase subunit C: glpC1 (HVO_1540), glpC2 (HVO_A0271).
  1,2-Diacyl-3-alpha-D-glucosyl-sn-glycerol <=> alpha-Kojibiosyldiacylglycerol. UDP-glucose + 1,2-Diacyl-3-alpha-D-glucosyl-sn-glycerol <=> UDP + alpha-Kojibiosyldiacylglycerol (R05164, EC 2.4.1.208). Catalysed by 1,2-diacylglycerol-3-alpha-glucose alpha-1,2-glucosyltransferase: HVO_1168.
  4-Deoxy-L-threo-hex-4-enopyranuronate <=> 5-Dehydro-4-deoxy-D-glucuronate (R13196, EC 4.2.99.25). Catalysed by unsaturated pyranuronate lyase: HVO_2585.
  CDP-diacylglycerol <=> Phosphatidylglycerophosphate. CDP-diacylglycerol + sn-Glycerol 3-phosphate <=> CMP + Phosphatidylglycerophosphate (R01801, EC 2.7.8.5). Catalysed by CDP-diacylglycerol---glycerol-3-phosphate 3-phosphatidyltransferase: pgsA1 (HVO_1136).
  Cardiolipin <=> Phosphatidylglycerol. 2 Phosphatidylglycerol <=> Cardiolipin + Glycerol (R07390, EC 2.7.8.-). Catalysed by cardiolipin synthase A/B: HVO_C0044.
  D-Glucose 6-phosphate <=> D-Glucose. ATP + D-Glucose <=> ADP + D-Glucose 6-phosphate (R00299, EC 2.7.1.2). Catalysed by glucokinase: glcK.
  D-Glucose 6-phosphate <=> D-Fructose 6-phosphate (R00771, EC 5.3.1.9). Catalysed by glucose-6-phosphate isomerase: pgi.
  D-Glucose 6-phosphate <=> 1D-myo-Inositol 3-phosphate (R07324, EC 5.5.1.4). Catalysed by myo-inositol-1-phosphate synthase: HVO_B0213.
  4-Carboxy-4-hydroxy-2-oxoadipate <=> Oxaloacetate. 4-Carboxy-4-hydroxy-2-oxoadipate <=> Oxaloacetate + Pyruvate (R00350, EC 4.1.3.17). Catalysed by 4-hydroxy-4-methyl-2-oxoglutarate aldolase: HVO_0606.
  L-Asparagine <=> L-Aspartate. L-Asparagine + H2O <=> L-Aspartate + Ammonia (R00485, EC 3.5.1.1). Catalysed by L-asparaginase: ansB (HVO_A0302); L-asparaginase / beta-aspartyl-peptidase: ansA (HVO_2589).
  L-Asparagine <=> L-Aspartate. ATP + L-Aspartate + L-Glutamine + H2O <=> AMP + Diphosphate + L-Asparagine + L-Glutamate (R00578, EC 6.3.5.4). Catalysed by asparagine synthase (glutamine-hydrolysing): asnB (HVO_1050), HVO_A0200.
  ITP <=> IDP. ITP + H2O <=> IDP + Orthophosphate (R00719, EC 3.6.1.73). Catalysed by inosine/xanthosine triphosphatase: HVO_0797.
  ITP <=> IMP. ITP + H2O <=> IMP + Diphosphate (R00720, EC 3.6.1.66). Catalysed by XTP/dITP diphosphohydrolase: ham1.
  ITP <=> IDP. ATP + IDP <=> ADP + ITP (R00722, EC 2.7.4.6). Catalysed by nucleoside-diphosphate kinase: ndk.
  Ethanol <=> Acetaldehyde. Ethanol + NAD+ <=> Acetaldehyde + NADH + H+ (R00754, EC 1.1.1.1). Catalysed by alcohol dehydrogenase: adh1.
  O-Acetyl-L-homoserine <=> L-Homocysteine. O-Acetyl-L-homoserine + Hydrogen sulfide <=> L-Homocysteine + Acetate (R01287, EC 2.5.1.49). Catalysed by O-acetylhomoserine (thiol)-lyase: metY2, metY1.
  D-Xylonate <=> 2-Dehydro-3-deoxy-D-xylonate. D-Xylonate <=> 2-Dehydro-3-deoxy-D-xylonate + H2O (R02429, EC 4.2.1.82). Catalysed by D-xylonate dehydratase: xacD (HVO_B0038A).
  2-Dehydro-3-deoxy-D-xylonate <=> 2,5-Dioxopentanoate. 2-Dehydro-3-deoxy-D-xylonate <=> 2,5-Dioxopentanoate + H2O (R09186, EC 4.2.1.141). Catalysed by 2-dehydro-3-deoxy-D-arabinonate dehydratase: xacE (HVO_B0027).
  D-Xylose <=> D-Xylono-1,4-lactone. D-Xylose + NADP+ <=> D-Xylono-1,4-lactone + NADPH + H+ (R12643, EC 1.1.1.424). Catalysed by D-xylose 1-dehydrogenase (NADP+, D-xylono-1,4-lactone-forming): xacA (HVO_B0028).
  D-Xylono-1,4-lactone <=> D-Xylonate. D-Xylono-1,4-lactone + H2O <=> D-Xylonate (R02428, EC 3.1.1.68). Catalysed by D-xylono/L-arabinono-1,4-lactonase: HVO_B0030.
  Cob(I)alamin <=> Cobamide coenzyme. ATP + Cob(I)alamin <=> Triphosphate + Cobamide coenzyme (R01492, EC 2.5.1.17). Catalysed by cob(I)alamin adenosyltransferase: pduO; cob(I)alamin adenosyltransferase: cobA.
  Deoxycytidine <=> dCMP. dCMP + H2O <=> Deoxycytidine + Orthophosphate (R01664, EC 3.1.3.5). Catalysed by 5'/3'-nucleotidase: surE1, surE2.
  Pyridoxal <=> Pyridoxine. Pyridoxine + NADP+ <=> Pyridoxal + NADPH + H+ (R01708, EC 1.1.1.65). Catalysed by pyridoxine 4-dehydrogenase: HVO_0960.
  O-Acetyl-L-homoserine <=> L-Homoserine. Acetyl-CoA + L-Homoserine <=> CoA + O-Acetyl-L-homoserine (R01776, EC 2.3.1.31). Catalysed by homoserine O-acetyltransferase/O-succinyltransferase: metX.
  O-Acetyl-L-homoserine <=> L-Homocysteine. O-Acetyl-L-homoserine + Thiosulfate + Thioredoxin + H+ <=> L-Homocysteine + Sulfite + Thioredoxin disulfide + Acetate (R02026). Catalysed by O-acetylhomoserine (thiol)-lyase: metY2, metY1.
  Imidazole-4-acetaldehyde <=> Imidazole-4-acetate. Imidazole-4-acetaldehyde + NAD+ + H2O <=> Imidazole-4-acetate + NADH + H+ (R04065, EC 1.2.1.3). Catalysed by aldehyde dehydrogenase (NAD+): aldH2, aldH1.
  Nicotinamide-beta-riboside <=> Nicotinamide D-ribonucleotide. Nicotinamide D-ribonucleotide + H2O <=> Nicotinamide-beta-riboside + Orthophosphate (R02323, EC 3.1.3.5). Catalysed by 5'/3'-nucleotidase: surE1, surE2.
  Nicotinamide D-ribonucleotide <=> NAD+. ATP + Nicotinamide D-ribonucleotide <=> Diphosphate + NAD+ (R00137, EC 2.7.7.1). Catalysed by nicotinamide-nucleotide adenylyltransferase: nadM.
  Nicotinamide D-ribonucleotide <=> Nicotinate D-ribonucleotide. Nicotinamide D-ribonucleotide + H2O <=> Nicotinate D-ribonucleotide + Ammonia (R02322, EC 3.5.1.42). Catalysed by nicotinamide-nucleotide amidase: cinA (HVO_0723).
  L-Rhamnonate <=> 2-Dehydro-3-deoxy-L-rhamnonate. L-Rhamnonate <=> 2-Dehydro-3-deoxy-L-rhamnonate + H2O (R03774, EC 4.2.1.90). Catalysed by L-rhamnonate dehydratase: HVO_B0111.
  2,4-Diketo-3-deoxy-L-fuconate <=> (S)-Lactate. 2,4-Diketo-3-deoxy-L-fuconate + H2O <=> (S)-Lactate + Pyruvate (R10691, EC 3.7.1.26). Catalysed by 2,4-didehydro-3-deoxy-L-rhamnonate hydrolase: HVO_B0115.
  Deoxycytidine <=> Deoxyuridine. Deoxycytidine + H2O <=> Deoxyuridine + Ammonia (R02485, EC 3.5.4.5). Catalysed by cytidine deaminase: cdd.
  Deoxyuridine <=> dUMP. ATP + Deoxyuridine <=> ADP + dUMP (R02099, EC 2.7.1.21). Catalysed by thymidine kinase: tdk.
  Deoxyuridine <=> dUMP. dUMP + H2O <=> Deoxyuridine + Orthophosphate (R02102, EC 3.1.3.5). Catalysed by 5'/3'-nucleotidase: surE1, surE2.
  Deoxyuridine <=> Uracil. Deoxyuridine + Orthophosphate <=> Uracil + 2-Deoxy-D-ribose 1-phosphate (R02484, EC 2.4.2.3). Catalysed by uridine phosphorylase: udp1.
  beta-D-Fructose 6-phosphate <=> alpha-D-Glucose 6-phosphate. alpha-D-Glucose 6-phosphate <=> beta-D-Fructose 6-phosphate (R02740, EC 5.3.1.9). Catalysed by glucose-6-phosphate isomerase: pgi.
  2-Deoxy-D-ribose 1-phosphate <=> 2-Deoxy-D-ribose 5-phosphate (R02749, EC 5.4.2.7). Catalysed by phosphopentomutase: pmm3.
  2-Deoxy-D-ribose 5-phosphate <=> D-Glyceraldehyde 3-phosphate. 2-Deoxy-D-ribose 5-phosphate <=> D-Glyceraldehyde 3-phosphate + Acetaldehyde (R01066, EC 4.1.2.4). Catalysed by deoxyribose-phosphate aldolase: deoC (HVO_2610).
  3-Oxoacyl-[acyl-carrier protein] <=> (3R)-3-Hydroxyacyl-[acyl-carrier protein]. (3R)-3-Hydroxyacyl-[acyl-carrier protein] + NADP+ <=> 3-Oxoacyl-[acyl-carrier protein] + NADPH + H+ (R02767, EC 1.1.1.100). Catalysed by 3-oxoacyl-[acyl-carrier protein] reductase: HVO_A0296.
  XTP <=> Xanthosine 5'-phosphate. XTP + H2O <=> Xanthosine 5'-phosphate + Diphosphate (R02720, EC 3.6.1.66). Catalysed by XTP/dITP diphosphohydrolase: ham1.
  3-Mercaptolactate <=> Mercaptopyruvate. 3-Mercaptolactate + NAD+ <=> Mercaptopyruvate + NADH + H+ (R03104, EC 1.1.1.27). Catalysed by L-lactate dehydrogenase: HVO_0214.
  4-Trimethylammoniobutanal <=> 4-Trimethylammoniobutanoate. 4-Trimethylammoniobutanal + NAD+ + H2O <=> 4-Trimethylammoniobutanoate + NADH + H+ (R03283, EC 1.2.1.3). Catalysed by aldehyde dehydrogenase (NAD+): aldH2, aldH1.
  3'-AMP <=> Adenosine. 3'-AMP + H2O <=> Adenosine + Orthophosphate (R01562, EC 3.1.3.6). Catalysed by 5'/3'-nucleotidase: surE1, surE2.
  3'-UMP <=> Uridine. 3'-UMP + H2O <=> Uridine + Orthophosphate (R01877, EC 3.1.3.6). Catalysed by 5'/3'-nucleotidase: surE1, surE2.
  Carbamate <=> Carbamoyl phosphate. ATP + Carbamate <=> ADP + Carbamoyl phosphate (R01395, EC 6.3.5.5). Catalysed by carbamoyl-phosphate synthase large subunit: carB; carbamoyl-phosphate synthase small subunit: carA.
  L-Selenocysteine <=> L-Alanine + Hydrogen selenide. L-Selenocysteine + Reduced acceptor <=> Hydrogen selenide + L-Alanine + Acceptor (R03599, EC 4.4.1.16). Catalysed by cysteine desulfurase / selenocysteine lyase: sufS1 (HVO_0109), sufS2 (HVO_A0635).
  Glutaminyl-tRNA <=> L-Glutamyl-tRNA(Gln). Glutaminyl-tRNA + L-Glutamate + Orthophosphate + ADP <=> L-Glutamyl-tRNA(Gln) + L-Glutamine + ATP + H2O (R03905, EC 6.3.5.7). Catalysed by aspartyl-tRNA(Asn)/glutamyl-tRNA(Gln) amidotransferase subunit A: gatA (HVO_1054); aspartyl-tRNA(Asn)/glutamyl-tRNA(Gln) amidotransferase subunit B: gatB (HVO_0684); aspartyl-tRNA(Asn)/glutamyl-tRNA(Gln) amidotransferase subunit C: gatC (HVO_1053); glutamyl-tRNA(Gln) amidotransferase subunit E: gatE (HVO_2902); glutamyl-tRNA(Gln) amidotransferase subunit D: gatD (HVO_2511).
  3'-CMP <=> Cytidine. 3'-CMP + H2O <=> Cytidine + Orthophosphate (R02370, EC 3.1.3.6). Catalysed by 5'/3'-nucleotidase: surE1, surE2.
  5-Hydroxyindoleacetaldehyde <=> 5-Hydroxyindoleacetate. 5-Hydroxyindoleacetaldehyde + NAD+ + H2O <=> 5-Hydroxyindoleacetate + H+ + NADH (R04903, EC 1.2.1.3). Catalysed by aldehyde dehydrogenase (NAD+): aldH2, aldH1.
  Se-Methyl-L-selenocysteine <=> Methaneselenol. Se-Methyl-L-selenocysteine + H2O <=> Pyruvate + Ammonia + Methaneselenol (R09366, EC 4.4.1.1). Catalysed by cystathionine gamma-lyase: metB2.
  Selenohomocysteine <=> L-Selenomethionine. Selenohomocysteine + 5-Methyltetrahydropteroyltri-L-glutamate <=> L-Selenomethionine + Tetrahydropteroyltri-L-glutamate (R09365, EC 2.1.1.14). Catalysed by 5-methyltetrahydropteroyltriglutamate--homocysteine methyltransferase: metE1, metE2.
  L-Selenomethionine <=> Methaneselenol. L-Selenomethionine + H2O <=> Methaneselenol + Ammonia + 2-Oxobutanoate (R04770, EC 4.4.1.1). Catalysed by cystathionine gamma-lyase: metB2.
  L-Selenomethionine <=> Selenomethionyl-tRNA(Met). ATP + L-Selenomethionine + tRNA(Met) <=> AMP + Diphosphate + Selenomethionyl-tRNA(Met) (R04773, EC 6.1.1.10). Catalysed by methionyl-tRNA synthetase: metS (HVO_0809).
  Guanosine 3'-phosphate <=> Guanosine. Guanosine 3'-phosphate + H2O <=> Guanosine + Orthophosphate (R02148, EC 3.1.3.6). Catalysed by 5'/3'-nucleotidase: surE1, surE2.
  trans-3-Chloroacrylic acid <=> trans-3-Chloroallyl aldehyde. trans-3-Chloroallyl aldehyde + H2O <=> trans-3-Chloroacrylic acid + 2 H+ (R05237, EC 1.2.1.3). Catalysed by aldehyde dehydrogenase (NAD+): aldH2, aldH1.
  trans-3-Chloroallyl aldehyde <=> trans-3-Chloro-2-propene-1-ol. trans-3-Chloro-2-propene-1-ol + NAD+ <=> trans-3-Chloroallyl aldehyde + NADH + H+ (R05233, EC 1.1.1.1). Catalysed by alcohol dehydrogenase: adh1.
  cis-3-Chloroacrylic acid <=> cis-3-Chloroallyl aldehyde. cis-3-Chloroallyl aldehyde + H2O <=> cis-3-Chloroacrylic acid + 2 H+ (R05238, EC 1.2.1.3). Catalysed by aldehyde dehydrogenase (NAD+): aldH2, aldH1.
  cis-3-Chloroallyl aldehyde <=> cis-3-Chloro-2-propene-1-ol. cis-3-Chloro-2-propene-1-ol + NAD+ <=> cis-3-Chloroallyl aldehyde + NADH + H+ (R05234, EC 1.1.1.1). Catalysed by alcohol dehydrogenase: adh1.
  Chloroacetic acid <=> Chloroacetaldehyde. Chloroacetaldehyde + NAD+ + H2O <=> Chloroacetic acid + NADH + H+ (R05286, EC 1.2.1.3). Catalysed by aldehyde dehydrogenase (NAD+): aldH2, aldH1.
  Chloroacetic acid <=> Glycolate. Chloroacetic acid + H2O <=> Glycolate + Hydrochloric acid (R05287, EC 3.8.1.2). Catalysed by 2-haloacid dehalogenase: hadL (HVO_2389).
  4-Chlorocatechol <=> 5-Chloro-2-hydroxymuconic semialdehyde. 4-Chlorocatechol + Oxygen <=> 5-Chloro-2-hydroxymuconic semialdehyde (R05406, EC 1.13.11.2). Catalysed by catechol 2,3-dioxygenase: HVO_0425.
  Cobalt-precorrin 3 <=> Cobalt-precorrin 4. Cobalt-precorrin 3 + S-Adenosyl-L-methionine <=> Cobalt-precorrin 4 + S-Adenosyl-L-homocysteine (R05809, EC 2.1.1.131). Catalysed by precorrin-3B C17-methyltransferase / cobalt-factor III methyltransferase: cbiH2, cbiH1.
  L-Allothreonine <=> Glycine. L-Allothreonine <=> Glycine + Acetaldehyde (R06171, EC 4.1.2.48). Catalysed by threonine aldolase: ltaE.
  (R)-Lipoate <=> Lipoyl-AMP. ATP + (R)-Lipoate <=> Diphosphate + Lipoyl-AMP (R07770, EC 6.3.1.20). Catalysed by lipoate---protein ligase: lpl.
  (S)-2-Aminobutanoate <=> 2-Oxobutanoate. (S)-2-Aminobutanoate + 2-Oxoglutarate <=> 2-Oxobutanoate + L-Glutamate (R10991, EC 2.6.1.42). Catalysed by branched-chain amino acid aminotransferase: ilvE, pabC.
  (R)-Lipoate <=> Enzyme N6-(lipoyl)lysine. ATP + (R)-Lipoate + [Lipoyl-carrier protein]-L-lysine <=> Protein N6-(lipoyl)lysine + AMP + Diphosphate (R11143, EC 6.3.1.20). Catalysed by lipoate---protein ligase: lpl.
  (R)-Lipoate <=> Lipoylprotein. ATP + (R)-Lipoate + Glycine cleavage system H <=> Lipoylprotein + AMP + Diphosphate (R12433, EC 6.3.1.20). Catalysed by lipoate---protein ligase: lpl.
  Dihydrolipoate <=> Dihydrolipoyl-AMP. ATP + Dihydrolipoate <=> Dihydrolipoyl-AMP + Diphosphate (R12434). Catalysed by lipoate---protein ligase: lpl.

Other genes on the map:
  atpH (HVO_0310): V/A-type H+/Na+-transporting ATPase subunit G/H [K02107]
  atpA (HVO_0316): V/A-type H+/Na+-transporting ATPase subunit A [K02117; EC 7.1.2.2, 7.2.2.1]
  atpB (HVO_0317): V/A-type H+/Na+-transporting ATPase subunit B [K02118]
  atpC (HVO_0314): V/A-type H+/Na+-transporting ATPase subunit C [K02119]
  atpD1 (HVO_0319): V/A-type H+/Na+-transporting ATPase subunit D [K02120]
  atpD2 (HVO_A0178): V/A-type H+/Na+-transporting ATPase subunit D [K02120]
  atpE (HVO_0313): V/A-type H+/Na+-transporting ATPase subunit E [K02121]
  atpF (HVO_0315): V/A-type H+/Na+-transporting ATPase subunit F [K02122]
  atpI (HVO_0311): V/A-type H+/Na+-transporting ATPase subunit I [K02123]
  atpK (HVO_0312): V/A-type H+/Na+-transporting ATPase subunit K [K02124]
  coxA1 (HVO_0907): cytochrome c oxidase subunit I [K02274; EC 7.1.1.9]
  cbaA (HVO_0945): cytochrome c oxidase subunit I [K02274; EC 7.1.1.9]
  cbaB (HVO_0944): cytochrome c oxidase subunit II [K02275; EC 7.1.1.9]
  coxB1 (HVO_1014): cytochrome c oxidase subunit II [K02275; EC 7.1.1.9]
  coxB2 (HVO_1646): cytochrome c oxidase subunit II [K02275; EC 7.1.1.9]
  coxC1 (HVO_1138): cytochrome c oxidase subunit III [K02276; EC 7.1.1.9]
  HVO_1644: cytochrome c oxidase subunit IV [K02277; EC 7.1.1.9]
  ndh2 (HVO_1413): NADH:quinone reductase (non-electrogenic) [K03885; EC 1.6.5.9]
  ndh1 (HVO_1578): NADH:quinone reductase (non-electrogenic) [K03885; EC 1.6.5.9]
  coxAC2 (HVO_1645): cytochrome c oxidase subunit I+III [K15408; EC 7.1.1.9]
  gdh (HVO_1083): glucose 1-dehydrogenase [K22969; EC 1.1.1.47]
  HVO_2536: ornithine cyclodeaminase [K28013; EC 4.3.1.12]

The pathway described above: Metabolic pathways - Haloferax volcanii DS2
KEGG pathway hvo01100

Modules complete in this genome:
  Valine/isoleucine biosynthesis, pyruvate => valine / 2-oxobutanoate => isoleucine (M00019)
  Cysteine biosynthesis, serine => cysteine (M00021)
  Tryptophan biosynthesis, chorismate => tryptophan (M00023)
  C10-C20 isoprenoid biosynthesis, bacteria (M00364)
  C10-C20 isoprenoid biosynthesis, archaea (M00365)
  De novo purine biosynthesis, PRPP + glutamine => IMP (M00048)
  Adenine ribonucleotide biosynthesis, IMP => ADP,ATP (M00049)
  De novo pyrimidine biosynthesis, glutamine (+ PRPP) => UMP (M00051)
  Pyrimidine ribonucleotide biosynthesis, UMP => UDP/UTP,CDP/CTP (M00052)
  beta-Oxidation, acyl-CoA synthesis (M00086)
  Histidine degradation, histidine => N-formiminoglutamate => glutamate (M00045)
  Succinate dehydrogenase, prokaryotes (M00149)
  Citrate cycle, first carbon oxidation, oxaloacetate => 2-oxoglutarate (M00010)
  Citrate cycle, second carbon oxidation, 2-oxoglutarate => oxaloacetate (M00011)
  Glyoxylate cycle (M00012)
  Glycolysis, core module involving three-carbon compounds (M00002)
  PRPP biosynthesis, ribose-5P => PRPP (M00005)
  Citrate cycle (TCA cycle, Krebs cycle) (M00009)
  Proline biosynthesis, glutamate => proline (M00015)
  Threonine biosynthesis, aspartate => homoserine => threonine (M00018)
  F420 biosynthesis, archaea (M00378)
  Propanoyl-CoA metabolism, propanoyl-CoA => succinyl-CoA (M00741)
  Ornithine biosynthesis, mediated by LysW, glutamate => ornithine (M00763)
  Isoleucine biosynthesis, pyruvate => 2-oxobutanoate (M00535)
  Cytochrome c oxidase, prokaryotes (M00155)
  Glycine cleavage system (M00621)
  Assimilatory nitrate reduction, nitrate => ammonia (M00531)
  Isoleucine biosynthesis, threonine => 2-oxobutanoate => isoleucine (M00570)
  V/A-type ATPase, prokaryotes (M00159)
  Leucine biosynthesis, 2-oxoisovalerate => 2-oxoisocaproate (M00432)
  CAM (Crassulacean acid metabolism), dark (M00168)
  Pyruvate oxidation, pyruvate => acetyl-CoA (M00307)
  Semi-phosphorylative Entner-Doudoroff pathway, gluconate => glycerate-3P (M00308)
  C5 isoprenoid biosynthesis, mevalonate pathway, archaea (M00849)
  Arginine biosynthesis, ornithine => arginine (M00844)
  Heme biosynthesis, archaea, siroheme => heme (M00847)
  dTDP-L-Rha biosynthesis, Glc-1P => dTDP-L-Rha (M00793)
  Molybdenum cofactor biosynthesis, GTP => molybdenum cofactor (M00880)
  Coenzyme A biosynthesis, archaea, 2-oxoisovalerate => 4-phosphopantoate => CoA (M00914)
  Pentose bisphosphate pathway (nucleoside degradation), archaea, nucleoside/NMP => 3-PGA/glycerone phosphate (M00968)
  UDP-GlcNAc biosynthesis, prokaryotes, Fru-6P => UDP-GlcNAc (M00909)
  Pyridoxal phosphate biosynthesis, R5P + glyceraldehyde-3P + glutamine => pyridoxal-P (M00916)
  Thiamine biosynthesis, archaea, AIR (+ NAD+) => TMP/TPP (M00896)
  Thiamine salvage pathway, HMP/HET => TMP (M00899)
  Bacterioruberin biosynthesis, archaea, lycopene => bacterioruberin (M01041)
  UDP-ManNAcA biosynthesis, UDP-GlcNAc => UDP-ManNAcA (M01014)

Related pathways:
  Glycolysis / Gluconeogenesis; Citrate cycle (TCA cycle); Pentose phosphate pathway; Pentose and glucuronate interconversions; Fructose and mannose metabolism; Galactose metabolism; Ascorbate and aldarate metabolism; Fatty acid biosynthesis; Fatty acid degradation; Steroid biosynthesis; Ubiquinone and other terpenoid-quinone biosynthesis; Oxidative phosphorylation; Arginine biosynthesis; Purine metabolism; Pyrimidine metabolism; Alanine, aspartate and glutamate metabolism; Glycine, serine and threonine metabolism; Monobactam biosynthesis; Cysteine and methionine metabolism; Valine, leucine and isoleucine degradation; Valine, leucine and isoleucine biosynthesis; Lysine biosynthesis; Lysine degradation; Arginine and proline metabolism; Carbapenem biosynthesis; Histidine metabolism; Tyrosine metabolism; Phenylalanine metabolism; Chlorocyclohexane and chlorobenzene degradation; Benzoate degradation; Tryptophan metabolism; Phenylalanine, tyrosine and tryptophan biosynthesis; Novobiocin biosynthesis; Phenazine biosynthesis; beta-Alanine metabolism; Taurine and hypotaurine metabolism; Selenocompound metabolism; Cyanoamino acid metabolism; D-Amino acid metabolism; Glutathione metabolism; Starch and sucrose metabolism; Amino sugar and nucleotide sugar metabolism; Streptomycin biosynthesis; Polyketide sugar unit biosynthesis; Acarbose and validamycin biosynthesis; Exopolysaccharide biosynthesis; Glycerolipid metabolism; Inositol phosphate metabolism; Glycerophospholipid metabolism; alpha-Linolenic acid metabolism; Pyruvate metabolism; Xylene degradation; Chloroalkane and chloroalkene degradation; Naphthalene degradation; Glyoxylate and dicarboxylate metabolism; Propanoate metabolism; Butanoate metabolism; C5-Branched dibasic acid metabolism; One carbon pool by folate; Methane metabolism; Carbon fixation by Calvin cycle; Other carbon fixation pathways; Thiamine metabolism; Riboflavin metabolism; Vitamin B6 metabolism; Nicotinate and nicotinamide metabolism; Pantothenate and CoA biosynthesis; Biotin metabolism; Lipoic acid metabolism; Folate biosynthesis; Porphyrin metabolism; Terpenoid backbone biosynthesis; Carotenoid biosynthesis; Pinene, camphor and geraniol degradation; Sesquiterpenoid and triterpenoid biosynthesis; Nitrogen metabolism; Sulfur metabolism; Degradation of flavonoids; Biosynthesis of various plant secondary metabolites
